Biosynthesis of amino acids - Pseudoalteromonas agarivorans
KEGG pathway paga01230
Organism: Pseudoalteromonas agarivorans (Prokaryotes > Bacteria > other Gammaproteobacteria > Pseudoalteromonas)
Derived from the reference map by orthology, which does not show that the pathway is active here.
Class: Pathway map

## Valine/isoleucine biosynthesis, pyruvate => valine / 2-oxobutanoate => isoleucine (module M00019, complete in this genome)
1) Pyruvate => (S)-2-Acetolactate. (S)-2-Acetolactate + CO2 <=> 2 Pyruvate (R00226, EC 2.2.1.6). Catalysed by acetolactate synthase I/II/III large subunit: ilvB (PAGA_a0309), ilvB (PAGA_b0849); acetolactate synthase I/III small subunit: ilvH (PAGA_b0848); acetolactate synthase II small subunit: ilvM (PAGA_a0310).
2) (S)-2-Acetolactate <=> 3-Hydroxy-3-methyl-2-oxobutanoic acid (R05071, EC 1.1.1.86). Catalysed by ketol-acid reductoisomerase: ilvC (PAGA_a2741).
3) 3-Hydroxy-3-methyl-2-oxobutanoic acid => (R)-2,3-Dihydroxy-3-methylbutanoate. (R)-2,3-Dihydroxy-3-methylbutanoate + NADP+ <=> 3-Hydroxy-3-methyl-2-oxobutanoic acid + NADPH + H+ (R04440, EC 1.1.1.86). Catalysed by ketol-acid reductoisomerase: ilvC.
* Alternative to steps 2-3: (S)-2-Acetolactate => (R)-2,3-Dihydroxy-3-methylbutanoate. (R)-2,3-Dihydroxy-3-methylbutanoate + NADP+ <=> (S)-2-Acetolactate + NADPH + H+ (R04439, EC 1.1.1.86). Catalysed by ketol-acid reductoisomerase: ilvC.
4) (R)-2,3-Dihydroxy-3-methylbutanoate => 3-Methyl-2-oxobutanoic acid. (R)-2,3-Dihydroxy-3-methylbutanoate <=> 3-Methyl-2-oxobutanoic acid + H2O (R04441, EC 4.2.1.9). Catalysed by dihydroxy-acid dehydratase: ilvD (PAGA_a0311).
5) 3-Methyl-2-oxobutanoic acid <=> L-Valine. L-Valine + 2-Oxoglutarate <=> 3-Methyl-2-oxobutanoic acid + L-Glutamate (R01214, EC 2.6.1.42). Catalysed by branched-chain amino acid aminotransferase: ilvE (PAGA_a1629).
6) New starting compound: 2-Oxobutanoate => (S)-2-Aceto-2-hydroxybutanoate. Pyruvate + 2-Oxobutanoate <=> (S)-2-Aceto-2-hydroxybutanoate + CO2 (R08648, EC 2.2.1.6). Catalysed by acetolactate synthase I/II/III large subunit: ilvB; acetolactate synthase I/III small subunit: ilvH; acetolactate synthase II small subunit: ilvM.
7) (S)-2-Aceto-2-hydroxybutanoate <=> (R)-3-Hydroxy-3-methyl-2-oxopentanoate (R05069, EC 1.1.1.86). Catalysed by ketol-acid reductoisomerase: ilvC.
8) (R)-3-Hydroxy-3-methyl-2-oxopentanoate => (R)-2,3-Dihydroxy-3-methylpentanoate. (R)-2,3-Dihydroxy-3-methylpentanoate + NADP+ <=> (R)-3-Hydroxy-3-methyl-2-oxopentanoate + NADPH + H+ (R05068, EC 1.1.1.86). Catalysed by ketol-acid reductoisomerase: ilvC.
9) (R)-2,3-Dihydroxy-3-methylpentanoate => (S)-3-Methyl-2-oxopentanoic acid. (R)-2,3-Dihydroxy-3-methylpentanoate <=> (S)-3-Methyl-2-oxopentanoic acid + H2O (R05070, EC 4.2.1.9). Catalysed by dihydroxy-acid dehydratase: ilvD.
10) (S)-3-Methyl-2-oxopentanoic acid <=> L-Isoleucine. L-Isoleucine + 2-Oxoglutarate <=> (S)-3-Methyl-2-oxopentanoic acid + L-Glutamate (R02199, EC 2.6.1.42). Catalysed by branched-chain amino acid aminotransferase: ilvE.

## Lysine biosynthesis, succinyl-DAP pathway, aspartate => lysine (module M00016, complete in this genome)
1) L-Aspartate => 4-Phospho-L-aspartate. ATP + L-Aspartate <=> ADP + 4-Phospho-L-aspartate (R00480, EC 2.7.2.4). Catalysed by aspartate kinase: lysC (PAGA_a0739), lysC (PAGA_a1592); bifunctional aspartokinase / homoserine dehydrogenase 1: thrA (PAGA_a3009); bifunctional aspartokinase / homoserine dehydrogenase 2: metL (PAGA_a0370).
2) 4-Phospho-L-aspartate => L-Aspartate 4-semialdehyde. L-Aspartate 4-semialdehyde + Orthophosphate + NADP+ <=> 4-Phospho-L-aspartate + NADPH + H+ (R02291, EC 1.2.1.11). Catalysed by aspartate-semialdehyde dehydrogenase: asd (PAGA_a1223), asd (PAGA_b0923).
3) L-Aspartate 4-semialdehyde => (2S,4S)-4-Hydroxy-2,3,4,5-tetrahydrodipicolinate. L-Aspartate 4-semialdehyde + Pyruvate <=> (2S,4S)-4-Hydroxy-2,3,4,5-tetrahydrodipicolinate + H2O (R10147, EC 4.3.3.7). Catalysed by 4-hydroxy-tetrahydrodipicolinate synthase: dapA (PAGA_a0225), dapA (PAGA_b0753).
4) (2S,4S)-4-Hydroxy-2,3,4,5-tetrahydrodipicolinate => 2,3,4,5-Tetrahydrodipicolinate. 2,3,4,5-Tetrahydrodipicolinate + NAD+ + H2O <=> (2S,4S)-4-Hydroxy-2,3,4,5-tetrahydrodipicolinate + NADH + H+ (R04198, EC 1.17.1.8). Catalysed by 4-hydroxy-tetrahydrodipicolinate reductase: dapB (PAGA_a1553). Alternatively: 2,3,4,5-Tetrahydrodipicolinate + NADP+ + H2O <=> (2S,4S)-4-Hydroxy-2,3,4,5-tetrahydrodipicolinate + NADPH + H+ (R04199, EC 1.17.1.8). Catalysed by 4-hydroxy-tetrahydrodipicolinate reductase: dapB.
5) 2,3,4,5-Tetrahydrodipicolinate => N-Succinyl-2-L-amino-6-oxoheptanedioate. Succinyl-CoA + 2,3,4,5-Tetrahydrodipicolinate + H2O <=> CoA + N-Succinyl-2-L-amino-6-oxoheptanedioate (R04365, EC 2.3.1.117). Catalysed by 2,3,4,5-tetrahydropyridine-2,6-dicarboxylate N-succinyltransferase: dapD (PAGA_a0224), dapD (PAGA_a1270).
6) N-Succinyl-2-L-amino-6-oxoheptanedioate => N-Succinyl-LL-2,6-diaminoheptanedioate. N-Succinyl-LL-2,6-diaminoheptanedioate + 2-Oxoglutarate <=> N-Succinyl-2-L-amino-6-oxoheptanedioate + L-Glutamate (R04475, EC 2.6.1.17). Catalysed by acetylornithine/N-succinyldiaminopimelate aminotransferase: argD (PAGA_a0275), argD (PAGA_b0799).
7) N-Succinyl-LL-2,6-diaminoheptanedioate => LL-2,6-Diaminoheptanedioate. N-Succinyl-LL-2,6-diaminoheptanedioate + H2O <=> Succinate + LL-2,6-Diaminoheptanedioate (R02734, EC 3.5.1.18). Catalysed by succinyl-diaminopimelate desuccinylase: PAGA_a1176, dapE (PAGA_a2230).
8) LL-2,6-Diaminoheptanedioate <=> meso-2,6-Diaminoheptanedioate (R02735, EC 5.1.1.7). Catalysed by diaminopimelate epimerase: dapF (PAGA_a0118).
9) meso-2,6-Diaminoheptanedioate => L-Lysine. meso-2,6-Diaminoheptanedioate <=> L-Lysine + CO2 (R00451, EC 4.1.1.20). Catalysed by diaminopimelate decarboxylase: lysA (PAGA_a0119), lysA (PAGA_a0222).

## Methionine biosynthesis, aspartate => homoserine => methionine (module M00017, complete in this genome)
1) L-Aspartate => 4-Phospho-L-aspartate. Reaction R00480 (lysC, thrA, metL), as in step 1 of module M00016.
2) 4-Phospho-L-aspartate => L-Aspartate 4-semialdehyde. Reaction R02291 (asd), as in step 2 of module M00016.
3) L-Aspartate 4-semialdehyde => L-Homoserine. L-Homoserine + NAD+ <=> L-Aspartate 4-semialdehyde + NADH + H+ (R01773, EC 1.1.1.3). Catalysed by bifunctional aspartokinase / homoserine dehydrogenase 1: thrA; bifunctional aspartokinase / homoserine dehydrogenase 2: metL. Alternatively: L-Homoserine + NADP+ <=> L-Aspartate 4-semialdehyde + NADPH + H+ (R01775, EC 1.1.1.3). Catalysed by bifunctional aspartokinase / homoserine dehydrogenase 1: thrA; bifunctional aspartokinase / homoserine dehydrogenase 2: metL.
4) L-Homoserine => O-Succinyl-L-homoserine. Succinyl-CoA + L-Homoserine <=> CoA + O-Succinyl-L-homoserine (R01777, EC 2.3.1.46). Catalysed by homoserine O-succinyltransferase/O-acetyltransferase: metA (PAGA_a2835).
5) O-Succinyl-L-homoserine => L-Cystathionine. O-Succinyl-L-homoserine + L-Cysteine <=> L-Cystathionine + Succinate (R03260, EC 2.5.1.48). Catalysed by cystathionine gamma-synthase: metB (PAGA_a0367).
6) From the product of step 3: L-Homoserine => O-Phospho-L-homoserine. ATP + L-Homoserine <=> ADP + O-Phospho-L-homoserine (R01771, EC 2.7.1.39). Catalysed by homoserine kinase: thrB1 (PAGA_a3008).
7) O-Phospho-L-homoserine => L-Cystathionine. Reaction R13363. No gene is listed for this step.
8) L-Cystathionine => L-Homocysteine. L-Cystathionine + H2O <=> L-Homocysteine + Ammonia + Pyruvate (R01286, EC 4.4.1.13). Catalysed by cysteine-S-conjugate beta-lyase: metC (PAGA_a2443).
9) L-Homocysteine => L-Methionine. 5-Methyltetrahydrofolate + L-Homocysteine <=> Tetrahydrofolate + L-Methionine (R00946, EC 2.1.1.13). Catalysed by 5-methyltetrahydrofolate--homocysteine methyltransferase: metH (PAGA_a2831), PAGA_a2833. Alternatively: 5-Methyltetrahydropteroyltri-L-glutamate + L-Homocysteine <=> Tetrahydropteroyltri-L-glutamate + L-Methionine (R04405, EC 2.1.1.14). Catalysed by 5-methyltetrahydropteroyltriglutamate--homocysteine methyltransferase: metE (PAGA_a2041).

## Histidine biosynthesis, PRPP => histidine (module M00026, complete in this genome)
1) 5-Phospho-alpha-D-ribose 1-diphosphate => 1-(5-Phospho-D-ribosyl)-ATP. 1-(5-Phospho-D-ribosyl)-ATP + Diphosphate <=> ATP + 5-Phospho-alpha-D-ribose 1-diphosphate (R01071, EC 2.4.2.17). Catalysed by ATP phosphoribosyltransferase: hisG (PAGA_b0878).
2) 1-(5-Phospho-D-ribosyl)-ATP => Phosphoribosyl-AMP. 1-(5-Phospho-D-ribosyl)-ATP + H2O <=> Phosphoribosyl-AMP + Diphosphate (R04035, EC 3.6.1.31). Catalysed by phosphoribosyl-AMP cyclohydrolase / phosphoribosyl-ATP pyrophosphohydrolase: hisIE (PAGA_b0869).
3) Phosphoribosyl-AMP => 5-(5-Phospho-D-ribosylaminoformimino)-1-(5-phosphoribosyl)-imidazole-4-carboxamide. Phosphoribosyl-AMP + H2O <=> 5-(5-Phospho-D-ribosylaminoformimino)-1-(5-phosphoribosyl)-imidazole-4-carboxamide (R04037, EC 3.5.4.19). Catalysed by phosphoribosyl-AMP cyclohydrolase / phosphoribosyl-ATP pyrophosphohydrolase: hisIE.
4) 5-(5-Phospho-D-ribosylaminoformimino)-1-(5-phosphoribosyl)-imidazole-4-carboxamide <=> N-(5'-Phospho-D-1'-ribulosylformimino)-5-amino-1-(5''-phospho-D-ribosyl)-4-imidazolecarboxamide (R04640, EC 5.3.1.16). Catalysed by phosphoribosylformimino-5-aminoimidazole carboxamide ribotide isomerase: hisA (PAGA_b0871).
5) N-(5'-Phospho-D-1'-ribulosylformimino)-5-amino-1-(5''-phospho-D-ribosyl)-4-imidazolecarboxamide => D-erythro-1-(Imidazol-4-yl)glycerol 3-phosphate. N-(5'-Phospho-D-1'-ribulosylformimino)-5-amino-1-(5''-phospho-D-ribosyl)-4-imidazolecarboxamide + L-Glutamine <=> D-erythro-1-(Imidazol-4-yl)glycerol 3-phosphate + 1-(5'-Phosphoribosyl)-5-amino-4-imidazolecarboxamide + L-Glutamate (R04558, EC 4.3.2.10). Catalysed by imidazole glycerol-phosphate synthase subunit HisF: hisF (PAGA_b0870); imidazole glycerol-phosphate synthase subunit HisH: hisH (PAGA_b0872).
6) D-erythro-1-(Imidazol-4-yl)glycerol 3-phosphate => 3-(Imidazol-4-yl)-2-oxopropyl phosphate. D-erythro-1-(Imidazol-4-yl)glycerol 3-phosphate <=> 3-(Imidazol-4-yl)-2-oxopropyl phosphate + H2O (R03457, EC 4.2.1.19). Catalysed by imidazoleglycerol-phosphate dehydratase / histidinol-phosphatase: hisB (PAGA_b0873).
7) 3-(Imidazol-4-yl)-2-oxopropyl phosphate => L-Histidinol phosphate. L-Histidinol phosphate + 2-Oxoglutarate <=> 3-(Imidazol-4-yl)-2-oxopropyl phosphate + L-Glutamate (R03243, EC 2.6.1.9). Catalysed by histidinol-phosphate aminotransferase: hisC (PAGA_b0874).
8) L-Histidinol phosphate => L-Histidinol. L-Histidinol phosphate + H2O <=> L-Histidinol + Orthophosphate (R03013, EC 3.1.3.15). Catalysed by imidazoleglycerol-phosphate dehydratase / histidinol-phosphatase: hisB.
9) L-Histidinol => L-Histidinal. L-Histidinol + NAD+ <=> L-Histidinal + NADH + H+ (R03012, EC 1.1.1.23). Catalysed by histidinol dehydrogenase: hisD (PAGA_b0876).
10) L-Histidinal => L-Histidine. L-Histidinal + H2O + NAD+ <=> L-Histidine + NADH + H+ (R01163, EC 1.1.1.23). Catalysed by histidinol dehydrogenase: hisD.

## Shikimate pathway, phosphoenolpyruvate + erythrose-4P => chorismate (module M00022, complete in this genome)
1) Phosphoenolpyruvate + D-Erythrose 4-phosphate => 2-Dehydro-3-deoxy-D-arabino-heptonate 7-phosphate. Phosphoenolpyruvate + D-Erythrose 4-phosphate + H2O <=> 2-Dehydro-3-deoxy-D-arabino-heptonate 7-phosphate + Orthophosphate (R01826, EC 2.5.1.54). Catalysed by 3-deoxy-7-phosphoheptulonate synthase: aroF (PAGA_b0960).
2) 2-Dehydro-3-deoxy-D-arabino-heptonate 7-phosphate => 3-Dehydroquinate. 2-Dehydro-3-deoxy-D-arabino-heptonate 7-phosphate <=> 3-Dehydroquinate + Orthophosphate (R03083, EC 4.2.3.4). Catalysed by 3-dehydroquinate synthase: aroB (PAGA_a0380).
3) 3-Dehydroquinate => 3-Dehydroshikimate. 3-Dehydroquinate <=> 3-Dehydroshikimate + H2O (R03084, EC 4.2.1.10). Catalysed by 3-dehydroquinate dehydratase II: aroQ (PAGA_a3573).
4) 3-Dehydroshikimate => Shikimate. Shikimate + NADP+ <=> 3-Dehydroshikimate + NADPH + H+ (R02413, EC 1.1.1.25). Catalysed by shikimate dehydrogenase: aroE (PAGA_a0039).
5) Shikimate => Shikimate 3-phosphate. ATP + Shikimate <=> ADP + Shikimate 3-phosphate (R02412, EC 2.7.1.71). Catalysed by shikimate kinase: aroK (PAGA_a0379).
6) Shikimate 3-phosphate => 5-O-(1-Carboxyvinyl)-3-phosphoshikimate. Phosphoenolpyruvate + Shikimate 3-phosphate <=> Orthophosphate + 5-O-(1-Carboxyvinyl)-3-phosphoshikimate (R03460, EC 2.5.1.19). Catalysed by 3-phosphoshikimate 1-carboxyvinyltransferase: aroA (PAGA_a2105).
7) 5-O-(1-Carboxyvinyl)-3-phosphoshikimate => Chorismate. 5-O-(1-Carboxyvinyl)-3-phosphoshikimate <=> Chorismate + Orthophosphate (R01714, EC 4.2.3.5). Catalysed by chorismate synthase: aroC (PAGA_a2644).

## Tryptophan biosynthesis, chorismate => tryptophan (module M00023, complete in this genome)
1) Chorismate => Anthranilate. Chorismate + Ammonia <=> Anthranilate + Pyruvate + H2O (R00985, EC 4.1.3.27). Catalysed by anthranilate synthase component I: trpE (PAGA_a1667); anthranilate synthase component II: pabA (PAGA_a0271), trpG (PAGA_a1666); anthranilate synthase/phosphoribosyltransferase: trpD (PAGA_a1665). Alternatively: Chorismate + L-Glutamine <=> Anthranilate + Pyruvate + L-Glutamate (R00986, EC 4.1.3.27). Catalysed by anthranilate synthase component I: trpE; anthranilate synthase component II: pabA, trpG; anthranilate synthase/phosphoribosyltransferase: trpD.
2) Anthranilate => N-(5-Phospho-D-ribosyl)anthranilate. N-(5-Phospho-D-ribosyl)anthranilate + Diphosphate <=> Anthranilate + 5-Phospho-alpha-D-ribose 1-diphosphate (R01073, EC 2.4.2.18). Catalysed by anthranilate synthase/phosphoribosyltransferase: trpD.
3) N-(5-Phospho-D-ribosyl)anthranilate <=> 1-(2-Carboxyphenylamino)-1-deoxy-D-ribulose 5-phosphate (R03509, EC 5.3.1.24). Catalysed by indole-3-glycerol phosphate synthase / phosphoribosylanthranilate isomerase: trpCF (PAGA_a1664).
4) 1-(2-Carboxyphenylamino)-1-deoxy-D-ribulose 5-phosphate => Indoleglycerol phosphate. 1-(2-Carboxyphenylamino)-1-deoxy-D-ribulose 5-phosphate <=> Indoleglycerol phosphate + CO2 + H2O (R03508, EC 4.1.1.48). Catalysed by indole-3-glycerol phosphate synthase / phosphoribosylanthranilate isomerase: trpCF.
5) Indoleglycerol phosphate => L-Tryptophan. L-Serine + Indoleglycerol phosphate <=> L-Tryptophan + D-Glyceraldehyde 3-phosphate + H2O (R02722, EC 4.2.1.20). Catalysed by tryptophan synthase alpha chain: trpA (PAGA_a1662); tryptophan synthase beta chain: trpB (PAGA_a1663).

## Glycolysis, core module involving three-carbon compounds (module M00002, complete in this genome)
1) Glycerone phosphate <=> D-Glyceraldehyde 3-phosphate. D-Glyceraldehyde 3-phosphate <=> Glycerone phosphate (R01015, EC 5.3.1.1). Catalysed by triosephosphate isomerase (TIM): tpiA (PAGA_a2714).
2) D-Glyceraldehyde 3-phosphate <=> 3-Phospho-D-glyceroyl phosphate. D-Glyceraldehyde 3-phosphate + Orthophosphate + NAD+ <=> 3-Phospho-D-glyceroyl phosphate + NADH + H+ (R01061, EC 1.2.1.12). Catalysed by glyceraldehyde 3-phosphate dehydrogenase (phosphorylating): gapA (PAGA_a2187), gapA (PAGA_a2417).
3) 3-Phospho-D-glyceroyl phosphate <=> 3-Phospho-D-glycerate. ATP + 3-Phospho-D-glycerate <=> ADP + 3-Phospho-D-glyceroyl phosphate (R01512, EC 2.7.2.3). Catalysed by phosphoglycerate kinase: pgk (PAGA_a0757).
4) 3-Phospho-D-glycerate <=> 2-Phospho-D-glycerate. 2-Phospho-D-glycerate <=> 3-Phospho-D-glycerate (R01518, EC 5.4.2.12). Catalysed by 2,3-bisphosphoglycerate-independent phosphoglycerate mutase: gpmI (PAGA_a3443).
5) 2-Phospho-D-glycerate <=> Phosphoenolpyruvate. 2-Phospho-D-glycerate <=> Phosphoenolpyruvate + H2O (R00658, EC 4.2.1.11). Catalysed by enolase 1/2/3: eno (PAGA_a0953).
6) Phosphoenolpyruvate => Pyruvate. ATP + Pyruvate <=> ADP + Phosphoenolpyruvate (R00200, EC 2.7.1.40). Catalysed by pyruvate kinase: pyk (PAGA_a2134).

## Ornithine biosynthesis, glutamate => ornithine (module M00028, complete in this genome)
1) L-Glutamate => N-Acetyl-L-glutamate. Acetyl-CoA + L-Glutamate <=> CoA + N-Acetyl-L-glutamate (R00259, EC 2.3.1.1). Catalysed by argininosuccinate lyase / amino-acid N-acetyltransferase: argHA (PAGA_a2925).
2) N-Acetyl-L-glutamate => N-Acetyl-L-glutamate 5-phosphate. ATP + N-Acetyl-L-glutamate <=> ADP + N-Acetyl-L-glutamate 5-phosphate (R02649, EC 2.7.2.8). Catalysed by acetylglutamate kinase: argB (PAGA_a2928).
3) N-Acetyl-L-glutamate 5-phosphate => N-Acetyl-L-glutamate 5-semialdehyde. N-Acetyl-L-glutamate 5-semialdehyde + Orthophosphate + NADP+ <=> N-Acetyl-L-glutamate 5-phosphate + NADPH + H+ (R03443, EC 1.2.1.38). Catalysed by N-acetyl-gamma-glutamyl-phosphate reductase: argC (PAGA_a2929).
4) N-Acetyl-L-glutamate 5-semialdehyde => N-Acetylornithine. N-Acetylornithine + 2-Oxoglutarate <=> N-Acetyl-L-glutamate 5-semialdehyde + L-Glutamate (R02283, EC 2.6.1.11). Catalysed by acetylornithine/N-succinyldiaminopimelate aminotransferase: argD.
5) N-Acetylornithine => L-Ornithine. N-Acetylornithine + H2O <=> Acetate + L-Ornithine (R00669, EC 3.5.1.16). Catalysed by acetylornithine deacetylase: argE (PAGA_a2930).

## Pentose phosphate pathway, non-oxidative phase, fructose-6P => ribose-5P (module M00007, complete in this genome)
1) D-Fructose 6-phosphate + D-Glyceraldehyde 3-phosphate <=> D-Erythrose 4-phosphate + D-Xylulose 5-phosphate (R01067, EC 2.2.1.1). Catalysed by transketolase: tktA (PAGA_a0858).
2) D-Erythrose 4-phosphate + D-Fructose 6-phosphate <=> Sedoheptulose 7-phosphate + D-Glyceraldehyde 3-phosphate. Sedoheptulose 7-phosphate + D-Glyceraldehyde 3-phosphate <=> D-Erythrose 4-phosphate + D-Fructose 6-phosphate (R08575, EC 2.2.1.2). Catalysed by transaldolase: talA (PAGA_a0690).
3) Sedoheptulose 7-phosphate + D-Glyceraldehyde 3-phosphate <=> D-Ribose 5-phosphate + D-Xylulose 5-phosphate (R01641, EC 2.2.1.1). Catalysed by transketolase: tktA.
4) D-Xylulose 5-phosphate <=> D-Ribulose 5-phosphate. D-Ribulose 5-phosphate <=> D-Xylulose 5-phosphate (R01529, EC 5.1.3.1). Catalysed by ribulose-phosphate 3-epimerase: rpe (PAGA_a0385).
5) D-Ribulose 5-phosphate <=> D-Ribose 5-phosphate. D-Ribose 5-phosphate <=> D-Ribulose 5-phosphate (R01056, EC 5.3.1.6). Catalysed by ribose 5-phosphate isomerase A: rpiA (PAGA_a0853).

## Citrate cycle, first carbon oxidation, oxaloacetate => 2-oxoglutarate (module M00010, complete in this genome)
1) Oxaloacetate + Acetyl-CoA => Citrate. Citrate + CoA <=> Acetyl-CoA + H2O + Oxaloacetate (R00351, EC 2.3.3.1, 2.3.3.5). Catalysed by citrate synthase: gltA (PAGA_a1846); 2-methylcitrate synthase: prpC (PAGA_a2274).
2) Citrate => Isocitrate. Citrate <=> cis-Aconitate + H2O (R01325, EC 4.2.1.3). Catalysed by aconitate hydratase 2 / 2-methylisocitrate dehydratase: acnB (PAGA_a0229); aconitate hydratase A / 2-methylisocitrate dehydratase: acnA (PAGA_a0199). Then: Isocitrate <=> cis-Aconitate + H2O (R01900, EC 4.2.1.3). Catalysed by aconitate hydratase 2 / 2-methylisocitrate dehydratase: acnB; aconitate hydratase A / 2-methylisocitrate dehydratase: acnA. Alternatively: Citrate <=> Isocitrate (R01324, EC 4.2.1.3). Catalysed by aconitate hydratase 2 / 2-methylisocitrate dehydratase: acnB; aconitate hydratase A / 2-methylisocitrate dehydratase: acnA.
3) Isocitrate => 2-Oxoglutarate. Isocitrate + NADP+ <=> Oxalosuccinate + NADPH + H+ (R01899, EC 1.1.1.42). Catalysed by isocitrate dehydrogenase: icd (PAGA_a1680), icd (PAGA_a1752). Then: Oxalosuccinate <=> 2-Oxoglutarate + CO2 (R00268, EC 1.1.1.42). Catalysed by isocitrate dehydrogenase: icd. Alternatively: Isocitrate + NADP+ <=> 2-Oxoglutarate + CO2 + NADPH + H+ (R00267, EC 1.1.1.42). Catalysed by isocitrate dehydrogenase: icd. Alternatively: Isocitrate + NAD+ <=> 2-Oxoglutarate + CO2 + NADH + H+ (R00709, EC 1.1.1.41). Catalysed by isocitrate dehydrogenase (NAD+): PAGA_b0853.

## Serine biosynthesis, glycerate-3P => serine (module M00020, complete in this genome)
1) 3-Phospho-D-glycerate <=> 3-Phosphonooxypyruvate. 3-Phospho-D-glycerate + NAD+ <=> 3-Phosphonooxypyruvate + NADH + H+ (R01513, EC 1.1.1.95). Catalysed by D-3-phosphoglycerate dehydrogenase / 2-oxoglutarate reductase: serA (PAGA_a0852).
2) 3-Phosphonooxypyruvate <=> O-Phospho-L-serine. O-Phospho-L-serine + 2-Oxoglutarate <=> 3-Phosphonooxypyruvate + L-Glutamate (R04173, EC 2.6.1.52). Catalysed by phosphoserine aminotransferase: serC (PAGA_a2106).
3) O-Phospho-L-serine => L-Serine. O-Phospho-L-serine + H2O <=> L-Serine + Orthophosphate (R00582, EC 3.1.3.3). Catalysed by phosphoserine phosphatase: serB (PAGA_a0844).

## Proline biosynthesis, glutamate => proline (module M00015, complete in this genome)
1) L-Glutamate => L-Glutamyl 5-phosphate. ATP + L-Glutamate <=> ADP + L-Glutamyl 5-phosphate (R00239, EC 2.7.2.11). Catalysed by glutamate 5-kinase: proB (PAGA_a0805), proB (PAGA_a3557).
2) L-Glutamyl 5-phosphate => L-Glutamate 5-semialdehyde. L-Glutamate 5-semialdehyde + Orthophosphate + NADP+ <=> L-Glutamyl 5-phosphate + NADPH + H+ (R03313, EC 1.2.1.41). Catalysed by glutamate-5-semialdehyde dehydrogenase: proA (PAGA_a3556).
3) L-Glutamate 5-semialdehyde => (S)-1-Pyrroline-5-carboxylate. L-Glutamate 5-semialdehyde <=> (S)-1-Pyrroline-5-carboxylate + H2O (R03314). Non-enzymatic.
4) (S)-1-Pyrroline-5-carboxylate => L-Proline. L-Proline + NADP+ <=> (S)-1-Pyrroline-5-carboxylate + NADPH + H+ (R01251, EC 1.5.1.2). Catalysed by pyrroline-5-carboxylate reductase: proC (PAGA_a0639).

## Arginine biosynthesis, ornithine => arginine (module M00844, complete in this genome)
1) Carbamoyl phosphate + L-Ornithine => L-Citrulline. Carbamoyl phosphate + L-Ornithine <=> Orthophosphate + L-Citrulline (R01398, EC 2.1.3.3). Catalysed by ornithine carbamoyltransferase: argI (PAGA_a2927).
2) L-Citrulline + L-Aspartate => N-(L-Arginino)succinate. ATP + L-Citrulline + L-Aspartate <=> AMP + Diphosphate + N-(L-Arginino)succinate (R01954, EC 6.3.4.5). Catalysed by argininosuccinate synthase: argG (PAGA_a2926).
3) N-(L-Arginino)succinate => L-Arginine + Fumarate. N-(L-Arginino)succinate <=> Fumarate + L-Arginine (R01086, EC 4.3.2.1). Catalysed by argininosuccinate lyase / amino-acid N-acetyltransferase: argHA.

## Cysteine biosynthesis, serine => cysteine (module M00021, complete in this genome)
1) L-Serine => O-Acetyl-L-serine. L-Serine + Acetyl-CoA <=> O-Acetyl-L-serine + CoA (R00586, EC 2.3.1.30). Catalysed by serine O-acetyltransferase: cysE (PAGA_a0820).
2) O-Acetyl-L-serine + Hydrogen sulfide => L-Cysteine. O-Acetyl-L-serine + Hydrogen sulfide <=> L-Cysteine + Acetate (R00897, EC 2.5.1.47). Catalysed by cysteine synthase: cysK (PAGA_a2433).

## Phenylalanine biosynthesis, chorismate => phenylpyruvate => phenylalanine (module M00024, partly present)
1) Chorismate <=> Prephenate (R01715, EC 5.4.99.5). Catalysed by chorismate mutase / prephenate dehydratase: pheA (PAGA_a2680); chorismate mutase / prephenate dehydrogenase: tyrA (PAGA_a2681).
2) Prephenate => Phenylpyruvate. Prephenate <=> Phenylpyruvate + H2O + CO2 (R01373, EC 4.2.1.51). Catalysed by chorismate mutase / prephenate dehydratase: pheA.
3) Phenylpyruvate => L-Phenylalanine. L-Phenylalanine + 2-Oxoglutarate <=> Phenylpyruvate + L-Glutamate (R00694, EC 2.6.1.1, 2.6.1.9). Catalysed by aspartate aminotransferase: aspC (PAGA_a2671); histidinol-phosphate aminotransferase: hisC.

## Tyrosine biosynthesis, chorismate => HPP => tyrosine (module M00025, partly present)
1) Chorismate => Prephenate. Reaction R01715 (pheA, tyrA), as in step 1 of module M00024.
2) Prephenate => 3-(4-Hydroxyphenyl)pyruvate. Prephenate + NAD+ <=> 3-(4-Hydroxyphenyl)pyruvate + CO2 + NADH + H+ (R01728, EC 1.3.1.12). Catalysed by chorismate mutase / prephenate dehydrogenase: tyrA.
3) 3-(4-Hydroxyphenyl)pyruvate => L-Tyrosine. L-Tyrosine + 2-Oxoglutarate <=> 3-(4-Hydroxyphenyl)pyruvate + L-Glutamate (R00734, EC 2.6.1.1, 2.6.1.9). Catalysed by aspartate aminotransferase: aspC; histidinol-phosphate aminotransferase: hisC.

## Isoleucine biosynthesis, pyruvate => 2-oxobutanoate (module M00535, partly present)
1) Pyruvate => (R)-2-Methylmalate. Reaction R07399. No gene is listed for this step.
2) (R)-2-Methylmalate => 2-Methylmaleate. (R)-2-Methylmalate <=> 2-Methylmaleate + H2O (R03896, EC 4.2.1.35). Catalysed by 3-isopropylmalate/(R)-2-methylmalate dehydratase large subunit: leuC (PAGA_a3765); 3-isopropylmalate/(R)-2-methylmalate dehydratase small subunit: leuD (PAGA_a3764).
3) 2-Methylmaleate => D-erythro-3-Methylmalate. 2-Methylmaleate + H2O <=> D-erythro-3-Methylmalate (R03898, EC 4.2.1.35). Catalysed by 3-isopropylmalate/(R)-2-methylmalate dehydratase large subunit: leuC; 3-isopropylmalate/(R)-2-methylmalate dehydratase small subunit: leuD.
4) D-erythro-3-Methylmalate => 2-Oxobutanoate. 2-Oxobutanoate + CO2 + NADH + H+ <=> D-erythro-3-Methylmalate + NAD+ (R00994, EC 1.1.1.85). Catalysed by 3-isopropylmalate dehydrogenase: leuB (PAGA_a3766).

## Further reactions
* N-Acetyl-L-citrulline => L-Citrulline. N-Acetyl-L-citrulline + H2O <=> Acetate + L-Citrulline (R09107, EC 3.5.1.16). Catalysed by acetylornithine deacetylase: argE.
* L-Threonine => 2-Oxobutanoate. L-Threonine <=> 2-Oxobutanoate + Ammonia (R00996, EC 4.3.1.19). Catalysed by threonine dehydratase: ilvA (PAGA_a0312).
* L-Methionine => S-Adenosyl-L-methionine. Orthophosphate + Diphosphate + S-Adenosyl-L-methionine <=> ATP + L-Methionine + H2O (R00177, EC 2.5.1.6). Catalysed by S-adenosylmethionine synthetase: metK (PAGA_a0856).
* S-Adenosyl-L-homocysteine => S-Ribosyl-L-homocysteine. S-Adenosyl-L-homocysteine + H2O <=> S-Ribosyl-L-homocysteine + Adenine (R00194, EC 3.2.2.9). Catalysed by adenosylhomocysteine nucleosidase: mtnN (PAGA_a3160).
* O-Phospho-L-homoserine => L-Threonine. O-Phospho-L-homoserine + H2O <=> L-Threonine + Orthophosphate (R01466, EC 4.2.3.1). Catalysed by threonine synthase: thrC (PAGA_a3007).
* D-Fructose 1,6-bisphosphate <=> D-Glyceraldehyde 3-phosphate. D-Fructose 1,6-bisphosphate <=> Glycerone phosphate + D-Glyceraldehyde 3-phosphate (R01068, EC 4.1.2.13). Catalysed by fructose-bisphosphate aldolase, class II: fbaA (PAGA_a0758), fbaA (PAGA_a1390).
* L-Arogenate => L-Phenylalanine. L-Arogenate <=> L-Phenylalanine + H2O + CO2 (R00691, EC 4.2.1.51). Catalysed by chorismate mutase / prephenate dehydratase: pheA.
* D-Ribose 5-phosphate => 5-Phospho-alpha-D-ribose 1-diphosphate. ATP + D-Ribose 5-phosphate <=> AMP + 5-Phospho-alpha-D-ribose 1-diphosphate (R01049, EC 2.7.6.1). Catalysed by ribose-phosphate pyrophosphokinase: prsA (PAGA_a1335).
* 3-Methyl-2-oxobutanoic acid => alpha-Isopropylmalate. alpha-Isopropylmalate + CoA <=> Acetyl-CoA + 3-Methyl-2-oxobutanoic acid + H2O (R01213, EC 2.3.3.13). Catalysed by 2-isopropylmalate synthase: leuA (PAGA_a3767).
* alpha-Isopropylmalate => (2R,3S)-3-Isopropylmalate. (2R,3S)-3-Isopropylmalate <=> alpha-Isopropylmalate (R10170, EC 4.2.1.33). Catalysed by 3-isopropylmalate/(R)-2-methylmalate dehydratase large subunit: leuC; 3-isopropylmalate/(R)-2-methylmalate dehydratase small subunit: leuD.
* (2R,3S)-3-Isopropylmalate => 4-Methyl-2-oxopentanoate. (2R,3S)-3-Isopropylmalate + NAD+ <=> 4-Methyl-2-oxopentanoate + CO2 + NADH + H+ (R10052, EC 1.1.1.85). Catalysed by 3-isopropylmalate dehydrogenase: leuB.
* L-Aspartate <=> Oxaloacetate. L-Aspartate + 2-Oxoglutarate <=> Oxaloacetate + L-Glutamate (R00355, EC 2.6.1.1). Catalysed by aspartate aminotransferase: aspC.
* L-Aspartate => L-Asparagine. ATP + L-Aspartate + Ammonia <=> AMP + Diphosphate + L-Asparagine (R00483, EC 6.3.1.1). Catalysed by aspartate--ammonia ligase: asnA (PAGA_a3592).
* L-Aspartate => L-Asparagine. ATP + L-Aspartate + L-Glutamine + H2O <=> AMP + Diphosphate + L-Asparagine + L-Glutamate (R00578, EC 6.3.5.4). Catalysed by asparagine synthase (glutamine-hydrolysing): asnB (PAGA_a2082).
* L-Glutamate => L-Glutamine. ATP + L-Glutamate + Ammonia <=> ADP + Orthophosphate + L-Glutamine (R00253, EC 6.3.1.2). Catalysed by glutamine synthetase: glnA (PAGA_a0208).
* L-Glutamine => L-Glutamate. 2 L-Glutamate + NADP+ <=> L-Glutamine + 2-Oxoglutarate + NADPH + H+ (R00114, EC 1.4.1.13). Catalysed by glutamate synthase (NADPH) large chain: gltB (PAGA_a1537); glutamate synthase (NADPH) small chain: gltD (PAGA_a1538).
* L-Threonine <=> Glycine. L-Threonine <=> Glycine + Acetaldehyde (R00751, EC 4.1.2.48). Catalysed by threonine aldolase: ltaE (PAGA_b0611).
* Glycine <=> L-Serine. 5,10-Methylenetetrahydrofolate + Glycine + H2O <=> Tetrahydrofolate + L-Serine (R00945, EC 2.1.2.1). Catalysed by glycine hydroxymethyltransferase: glyA (PAGA_a3006).
* L-Serine => Pyruvate. L-Serine <=> Pyruvate + Ammonia (R00220, EC 4.3.1.17, 4.3.1.19). Catalysed by L-serine dehydratase: sdaA (PAGA_a1483); threonine dehydratase: ilvA.
* L-Ornithine => L-Proline. L-Ornithine <=> L-Proline + Ammonia (R00671, EC 4.3.1.12). Catalysed by ornithine cyclodeaminase: ocd (PAGA_b0945).
* 2-Oxoglutarate <=> L-Glutamate. L-Alanine + 2-Oxoglutarate <=> Pyruvate + L-Glutamate (R00258, EC 2.6.1.2). Catalysed by alanine-synthesizing transaminase: alaA (PAGA_a2240).
* (S)-1-Pyrroline-5-carboxylate => L-Proline. L-Proline + NAD+ <=> (S)-1-Pyrroline-5-carboxylate + NADH + H+ (R01248, EC 1.5.1.2). Catalysed by pyrroline-5-carboxylate reductase: proC.
* O-Phospho-L-serine => L-Cysteine. O-Phospho-L-serine + Hydrogen sulfide <=> L-Cysteine + Orthophosphate (R07274, EC 2.5.1.47). Catalysed by cysteine synthase: cysK.
* L-Phenylalanine => L-Tyrosine. Tetrahydrobiopterin + L-Phenylalanine + Oxygen <=> Dihydrobiopterin + L-Tyrosine + H2O (R01795, EC 1.14.16.1). Catalysed by phenylalanine-4-hydroxylase: phhA (PAGA_a1266).
* L-Histidinol => L-Histidine. L-Histidinol + 2 NAD+ + H2O <=> L-Histidine + 2 NADH + 2 H+ (R01158, EC 1.1.1.23). Catalysed by histidinol dehydrogenase: hisD.
* L-Leucine <=> 4-Methyl-2-oxopentanoate. L-Leucine + 2-Oxoglutarate <=> 4-Methyl-2-oxopentanoate + L-Glutamate (R01090, EC 2.6.1.42). Catalysed by branched-chain amino acid aminotransferase: ilvE.

## Modules complete in this genome
* Valine/isoleucine biosynthesis, pyruvate => valine / 2-oxobutanoate => isoleucine (M00019)
* Serine biosynthesis, glycerate-3P => serine (M00020)
* Cysteine biosynthesis, serine => cysteine (M00021)
* Shikimate pathway, phosphoenolpyruvate + erythrose-4P => chorismate (M00022)
* Tryptophan biosynthesis, chorismate => tryptophan (M00023)
* Histidine biosynthesis, PRPP => histidine (M00026)
* Ornithine biosynthesis, glutamate => ornithine (M00028)
* Citrate cycle, first carbon oxidation, oxaloacetate => 2-oxoglutarate (M00010)
* Glycolysis, core module involving three-carbon compounds (M00002)
* PRPP biosynthesis, ribose-5P => PRPP (M00005)
* Pentose phosphate pathway, non-oxidative phase, fructose-6P => ribose-5P (M00007)
* Proline biosynthesis, glutamate => proline (M00015)
* Lysine biosynthesis, succinyl-DAP pathway, aspartate => lysine (M00016)
* Methionine biosynthesis, aspartate => homoserine => methionine (M00017)
* Threonine biosynthesis, aspartate => homoserine => threonine (M00018)
* Isoleucine biosynthesis, threonine => 2-oxobutanoate => isoleucine (M00570)
* Leucine biosynthesis, 2-oxoisovalerate => 2-oxoisocaproate (M00432)
* Arginine biosynthesis, ornithine => arginine (M00844)
